A KEGG organism pathway
Organism: Halomonas sp. NyZ770 (Prokaryotes > Bacteria > other Gammaproteobacteria > Halomonas)
The steps and any description are KEGG's general ones. This genome's genes are matched to them by orthology.
Only part of this genome's gene assignments is listed here.

## Reaction sequence 1
1) Phthalate => cis-4,5-Dihydroxycyclohexa-1(6),2-diene-1,2-dicarboxylate. Phthalate + Oxygen + NADH + H+ <=> cis-4,5-Dihydroxycyclohexa-1(6),2-diene-1,2-dicarboxylate + NAD+ (R03630, EC 1.14.12.7). Catalysed by phthalate 4,5-dioxygenase: LG409_17180; phthalate 4,5-dioxygenase reductase component: LG409_17135.
2) cis-4,5-Dihydroxycyclohexa-1(6),2-diene-1,2-dicarboxylate => 4,5-Dihydroxyphthalate. cis-4,5-Dihydroxycyclohexa-1(6),2-diene-1,2-dicarboxylate + NAD+ <=> 4,5-Dihydroxyphthalate + NADH + H+ (R05275, EC 1.3.1.64). Catalysed by phthalate 4,5-cis-dihydrodiol dehydrogenase: LG409_17140.
3) 4,5-Dihydroxyphthalate => 3,4-Dihydroxybenzoate. 4,5-Dihydroxyphthalate <=> 3,4-Dihydroxybenzoate + CO2 (R01635, EC 4.1.1.55). Catalysed by 4,5-dihydroxyphthalate decarboxylase: LG409_17175.

## Further reactions
- 3,4-Dihydroxybenzoate => 3-Carboxy-cis,cis-muconate. 3,4-Dihydroxybenzoate + Oxygen <=> 3-Carboxy-cis,cis-muconate (R01631, EC 1.13.11.3). Catalysed by protocatechuate 3,4-dioxygenase, alpha subunit: pcaG (LG409_17045); protocatechuate 3,4-dioxygenase, beta subunit: pcaH (LG409_17050).
- 3-Carboxy-cis,cis-muconate => 2-Carboxy-2,5-dihydro-5-oxofuran-2-acetate. 2-Carboxy-2,5-dihydro-5-oxofuran-2-acetate <=> 3-Carboxy-cis,cis-muconate (R03307, EC 5.5.1.2). Catalysed by 3-carboxy-cis,cis-muconate cycloisomerase: LG409_17075.
- 2-Carboxy-2,5-dihydro-5-oxofuran-2-acetate => 2-Oxo-2,3-dihydrofuran-5-acetate. 2-Carboxy-2,5-dihydro-5-oxofuran-2-acetate <=> 2-Oxo-2,3-dihydrofuran-5-acetate + CO2 (R03470, EC 4.1.1.44). Catalysed by 4-carboxymuconolactone decarboxylase: LG409_17290.
- 4-Hydroxybenzoate => 3,4-Dihydroxybenzoate. 4-Hydroxybenzoate + Oxygen + NADPH + H+ <=> 3,4-Dihydroxybenzoate + NADP+ + H2O (R01298, EC 1.14.13.2). Catalysed by p-hydroxybenzoate 3-monooxygenase: pobA (LG409_17015).
- 1-Hydroxymethylnaphthalene => 1-Naphthaldehyde. 1-Hydroxymethylnaphthalene + NAD+ <=> 1-Naphthaldehyde + NADH + H+ (R06917, EC 1.1.1.1). Catalysed by S-(hydroxymethyl)glutathione dehydrogenase / alcohol dehydrogenase: LG409_04305; alcohol dehydrogenase, propanol-preferring: adhP (LG409_03765).
- (2-Naphthyl)methanol => 2-Naphthaldehyde. (2-Naphthyl)methanol + NAD+ <=> 2-Naphthaldehyde + NADH + H+ (R06927, EC 1.1.1.1). Catalysed by S-(hydroxymethyl)glutathione dehydrogenase / alcohol dehydrogenase: LG409_04305; alcohol dehydrogenase, propanol-preferring: adhP.

The pathway described above: Degradation of aromatic compounds - Halomonas sp. NyZ770
KEGG pathway hany01220
Class: Pathway map

Microorganisms are known to be capable of degrading diverse chemical substances including man-made chemicals in the environment that are mostly aromatic compounds. This diagram illustrates combination patterns of reaction modules for biodegradation of aromatic compounds, consisting of three main types of ring dihydroxylation modules, followed by meta- or ortho-cleavage modules, together with an optional preprocessing module for converting methyl group to carboxyl group on the aromatic ring.

## Modules complete in this genome
- Phthalate degradation, phthalate => protocatechuate (M00623)
